One subsystem of Model Exported from COBRA Toolbox (h-escoffier/MetabolicMediaLibrary), a genome-scale metabolic model of Homo sapiens: 340 reactions and 70 genes (part 1 of 3).

1. Fatty Acyl Coenzyme A Desaturase (N-C18:2CoA -> N-C18:3CoA), EC 1.14.19.1
   Oxygen + Proton + Nicotinamide Adenine Dinucleotide - Reduced + Alpha-Linolenoyl Coenzyme A -> 2 Water + Nicotinamide Adenine Dinucleotide + Stearidonoyl Coenzyme A  (cytoplasm)
   Genes: FADS2
   Note: for homo sapiens, noted to actually be NADH-cyt b5, using NADH at present NJ

2. Fatty-Acyl Coenzyme A Elongation (N-C20:4CoA), EC 2.3.1.86
   Oxygen + 5 Proton + 4 Nicotinamide Adenine Dinucleotide Phosphate - Reduced + Stearidonoyl Coenzyme A + Malonyl Coenzyme A -> 3 Water + 4 Nicotinamide Adenine Dinucleotide Phosphate + Carbon Dioxide + Coenzyme A + (8Z,11Z,14Z,17Z)-Eicosatetraenoyl Coenzyme A  (cytoplasm)
   Genes: ELOVL4 or ELOVL6 or ELOVL5 or ELOVL2
   Evidence: PMID 11138005, 15189125
   Note: fatty acid elongation step NJ

3. Fatty Acyl Coenzyme A Desaturase (N-C20:4CoA -> N-C20:5CoA), EC 1.14.19.1
   Oxygen + Proton + Nicotinamide Adenine Dinucleotide - Reduced + (8Z,11Z,14Z,17Z)-Eicosatetraenoyl Coenzyme A -> 2 Water + Nicotinamide Adenine Dinucleotide + Eicosa-5,8,11,14,17-All-Cis-Pentaenoyl Coenzyme A  (cytoplasm)
   Genes: FADS1
   Note: for homo sapiens, noted to actually be NADH-cyt b5, using NADH at present NJ

4. Fatty-Acyl Coenzyme A Elongation (N-C20:5CoA), EC 2.3.1.86
   Oxygen + 5 Proton + 4 Nicotinamide Adenine Dinucleotide Phosphate - Reduced + Eicosa-5,8,11,14,17-All-Cis-Pentaenoyl Coenzyme A + Malonyl Coenzyme A -> 3 Water + 4 Nicotinamide Adenine Dinucleotide Phosphate + Carbon Dioxide + Coenzyme A + Docosa-7,10,13,16,19-All-Cis-Pentaenoyl Coenzyme A  (cytoplasm)
   Genes: ELOVL4 or ELOVL6 or ELOVL5 or ELOVL2
   Evidence: PMID 11138005, 15189125
   Note: fatty acid elongation step NJ

5. HMR 2495, EC 2.3.1.199
   Oxygen + Proton + Nicotinamide Adenine Dinucleotide Phosphate - Reduced + Docosa-7,10,13,16,19-All-Cis-Pentaenoyl Coenzyme A -> 2 Water + Nicotinamide Adenine Dinucleotide Phosphate + Cervonyl Coenzyme A  (cytoplasm)

6. HMR 2484, EC 1.14.19.-
   Oxygen + Proton + Nicotinamide Adenine Dinucleotide Phosphate - Reduced + (8Z,11Z,14Z,17Z)-Eicosatetraenoyl Coenzyme A -> 2 Water + Nicotinamide Adenine Dinucleotide Phosphate + Eicosa-5,8,11,14,17-All-Cis-Pentaenoyl Coenzyme A  (cytoplasm)
   Genes: FADS2 or FADS1 or FADS3

7. Fatty Acyl Coenzyme A Desaturase (N-C18:2CoA -> N-C18:3CoA), EC 1.14.99.25
   Oxygen + Proton + Nicotinamide Adenine Dinucleotide - Reduced + Linoleic Coenzyme A -> 2 Water + Nicotinamide Adenine Dinucleotide + Gamma-Linolenoyl Coenzyme A  (cytoplasm)
   Genes: FADS2 or FADS1
   Note: for homo sapiens, noted to actually be NADH-cyt b5, using NADH at present NJ

8. Fatty-Acyl Coenzyme A Elongation (N-C18:3CoA), EC 2.3.1.86
   Oxygen + 5 Proton + 4 Nicotinamide Adenine Dinucleotide Phosphate - Reduced + Gamma-Linolenoyl Coenzyme A + Malonyl Coenzyme A -> 3 Water + 4 Nicotinamide Adenine Dinucleotide Phosphate + Carbon Dioxide + Coenzyme A + Dihomo-Gamma-Linolenyl Coenzyme A  (cytoplasm)
   Genes: ELOVL4 or ELOVL6 or ELOVL5 or ELOVL2
   Evidence: PMID 11138005, 15189125
   Note: fatty acid elongation step NJ

9. Fatty Acyl Coenzyme A Desaturase (N-C20:3CoA -> N-C20:4CoA), EC 1.14.19.1
   Oxygen + Proton + Nicotinamide Adenine Dinucleotide - Reduced + Dihomo-Gamma-Linolenyl Coenzyme A -> 2 Water + Nicotinamide Adenine Dinucleotide + Arachidonoyl Coenzyme A  (cytoplasm)
   Genes: FADS1
   Note: for homo sapiens, noted to actually be NADH-cyt b5, using NADH at present NJ

10. Fatty-Acyl Coenzyme A Elongation (N-C20:4CoA), EC 2.3.1.86
   Oxygen + 5 Proton + 4 Nicotinamide Adenine Dinucleotide Phosphate - Reduced + Arachidonoyl Coenzyme A + Malonyl Coenzyme A -> 3 Water + 4 Nicotinamide Adenine Dinucleotide Phosphate + Carbon Dioxide + Coenzyme A + Adrenoyl Coenzyme A  (cytoplasm)
   Genes: ELOVL4 or ELOVL6 or ELOVL5 or ELOVL2
   Evidence: PMID 11138005, 15189125
   Note: fatty acid elongation step NJ

11. HMR 2393, EC 2.3.1.85
   Oxygen + Proton + Nicotinamide Adenine Dinucleotide Phosphate - Reduced + Adrenoyl Coenzyme A -> 2 Water + Nicotinamide Adenine Dinucleotide Phosphate + (4Z,7Z,10Z,13Z,16Z)-Docosapentaenoyl Coenzyme A  (cytoplasm)

12. Very-Long-Chain 3-Oxoacyl Coenzyme A Synthase, EC 2.3.1.199
   Proton + Adrenoyl Coenzyme A + Malonyl Coenzyme A -> Carbon Dioxide + Coenzyme A + 3-Oxo-Tetracosa-9,12,15,18-All-Cis-Tetraenoyl Coenzyme A  (cytoplasm)
   Genes: ELOVL5 or ELOVL1 or ELOVL4 or ELOVL3 or ELOVL7 or ELOVL6 or ELOVL2

13. HMR 2380, EC 1.14.19.-
   Oxygen + Proton + Nicotinamide Adenine Dinucleotide Phosphate - Reduced + Dihomo-Gamma-Linolenyl Coenzyme A -> 2 Water + Nicotinamide Adenine Dinucleotide Phosphate + Arachidonoyl Coenzyme A  (cytoplasm)
   Genes: FADS2 or FADS1 or FADS3

14. Fatty Acyl Coenzyme A Desaturase (N-C22:4CoA -> N-C22:5CoA), EC 1.14.19.1
   Proton + Nicotinamide Adenine Dinucleotide - Reduced + Oxygen + Adrenoyl Coenzyme A -> Nicotinamide Adenine Dinucleotide + 2 Water + (4Z,7Z,10Z,13Z,16Z)-Docosapentaenoyl Coenzyme A  (peroxisome)

15. Fatty Acyl Coenzyme A Desaturase (N-C22:5CoA -> N-C22:6CoA), EC 1.14.19.1
   Proton + Nicotinamide Adenine Dinucleotide - Reduced + Oxygen + Docosa-7,10,13,16,19-All-Cis-Pentaenoyl Coenzyme A -> Nicotinamide Adenine Dinucleotide + 2 Water + Cervonyl Coenzyme A  (peroxisome)

16. Fatty Acyl Coenzyme A Desaturase (N-C24:5CoA -> N-C24:6CoA), EC 1.14.99.25
   Oxygen + Proton + Nicotinamide Adenine Dinucleotide - Reduced + (9Z,12Z,15Z,18Z,21Z)-Tetracosapentaenoyl Coenzyme A -> 2 Water + Nicotinamide Adenine Dinucleotide + Tetracosa-6,9,12,15,18,21-All-Cis-Hexaenoyl Coenzyme A  (cytoplasm)
   Genes: FADS2
   Note: for homo sapiens, noted to actually be NADH-cyt b5, using NADH at present NJ

17. Fatty Acyl Coenzyme A Synthase (N-C8:0CoA), Lumped Reaction, EC 2.3.1.86
   9 Proton + 6 Nicotinamide Adenine Dinucleotide Phosphate - Reduced + Acetyl Coenzyme A + 3 Malonyl Coenzyme A -> 3 Water + 6 Nicotinamide Adenine Dinucleotide Phosphate + 3 Carbon Dioxide + 3 Coenzyme A + Octanoyl Coenzyme A (N-C8:0 Coenzyme A)  (cytoplasm)
   Genes: FASN
   Evidence: PMID 11756679, 15507492, 2669958

18. Fatty Acyl Coenzyme A Synthase (N-C10:0CoA), EC 2.3.1.86
   3 Proton + 2 Nicotinamide Adenine Dinucleotide Phosphate - Reduced + Octanoyl Coenzyme A (N-C8:0 Coenzyme A) + Malonyl Coenzyme A -> Water + 2 Nicotinamide Adenine Dinucleotide Phosphate + Carbon Dioxide + Coenzyme A + Decanoyl Coenzyme A (N-C10:0 Coenzyme A)  (cytoplasm)
   Genes: FASN or (FASN and ELOVL6 and ELOVL5 and ELOVL2)
   Evidence: PMID 11756679, 15507492, 2669958

19. Fatty-Acyl Coenzyme A Synthase (N-C12:0CoA), EC 2.3.1.86
   3 Proton + 2 Nicotinamide Adenine Dinucleotide Phosphate - Reduced + Malonyl Coenzyme A + Decanoyl Coenzyme A (N-C10:0 Coenzyme A) -> Water + 2 Nicotinamide Adenine Dinucleotide Phosphate + Carbon Dioxide + Coenzyme A + Lauroyl Coenzyme A  (cytoplasm)
   Genes: FASN or (FASN and ELOVL6 and ELOVL5 and ELOVL2)
   Evidence: PMID 11756679, 15507492

20. Fatty-Acyl Coenzyme A Synthase (N-C14:0CoA), EC 2.3.1.86
   3 Proton + 2 Nicotinamide Adenine Dinucleotide Phosphate - Reduced + Malonyl Coenzyme A + Lauroyl Coenzyme A -> Water + 2 Nicotinamide Adenine Dinucleotide Phosphate + Carbon Dioxide + Coenzyme A + Myristoyl Coenzyme A  (cytoplasm)
   Genes: FASN or (FASN and ELOVL6 and ELOVL5 and ELOVL2)
   Evidence: PMID 11756679, 15507492, 2669958

21. Fatty-Acyl Coenzyme A Synthase (N-C16:0CoA), EC 2.3.1.86
   3 Proton + 2 Nicotinamide Adenine Dinucleotide Phosphate - Reduced + Myristoyl Coenzyme A + Malonyl Coenzyme A -> Water + 2 Nicotinamide Adenine Dinucleotide Phosphate + Carbon Dioxide + Coenzyme A + Palmitoyl Coenzyme A (N-C16:0 Coenzyme A)  (cytoplasm)
   Genes: FASN or (FASN and ELOVL6 and ELOVL5 and ELOVL2)
   Evidence: PMID 11756679, 15507492, 2669958

22. Palmitoyl Coenzyme A Desaturase (N-C16:0CoA -> N-C16:1CoA), EC 1.14.19.1
   Oxygen + Proton + Nicotinamide Adenine Dinucleotide - Reduced + Palmitoyl Coenzyme A (N-C16:0 Coenzyme A) -> 2 Water + Nicotinamide Adenine Dinucleotide + Palmitoleyl Coenzyme A  (cytoplasm)
   Genes: SCD
   Evidence: PMID 14967823
   Note: for homo sapiens, noted to actually be NADH-cyt b5, using NADH at present NJ

23. RE3241, EC 2.3.1.16
   Proton + Palmitoleyl Coenzyme A + Malonyl Coenzyme A -> Carbon Dioxide + Coenzyme A + 3-Oxo-Cis-9-Octadecenoyl Coenzyme A  (cytoplasm)
   Genes: ELOVL4 or ELOVL6 or ELOVL5 or ELOVL2
   Evidence: PMID 10970790

24. RE3242, EC 2.3.1.16
   Proton + Nicotinamide Adenine Dinucleotide Phosphate - Reduced + 3-Oxo-Cis-9-Octadecenoyl Coenzyme A <-> Nicotinamide Adenine Dinucleotide Phosphate + 3(S)-Hydroxy-Cis-9-Octadecenoyl Coenzyme A  (cytoplasm)
   Evidence: PMID 10970790

25. RE3243, EC 4.2.1.17
   3(S)-Hydroxy-Cis-9-Octadecenoyl Coenzyme A <-> Water + Trans,Cis-2,9-Octadecadienoyl Coenzyme A  (cytoplasm)
   Evidence: PMID 10970790, 11567032, 2114179

26. RE3244, EC 5.1.99.4
   Proton + Nicotinamide Adenine Dinucleotide Phosphate - Reduced + Trans,Cis-2,9-Octadecadienoyl Coenzyme A <-> Nicotinamide Adenine Dinucleotide Phosphate + Octadecenoyl Coenzyme A (N-C18:1 Coenzyme A)  (cytoplasm)
   Evidence: PMID 10970790
   Note: IT - fixed proton

27. Fatty Acyl Coenzyme A Desaturase (N-C18:1CoA -> N-C18:2CoA), EC 1.14.99.25
   Oxygen + Proton + Nicotinamide Adenine Dinucleotide - Reduced + Octadecenoyl Coenzyme A (N-C18:1 Coenzyme A) -> 2 Water + Nicotinamide Adenine Dinucleotide + (6Z,9Z)-Octadecadienoyl Coenzyme A  (cytoplasm)
   Genes: FADS2
   Note: for homo sapiens, noted to actually be NADH-cyt b5, using NADH at present NJ

28. Very-Long-Chain 3-Oxoacyl Coenzyme A Synthase, EC 2.3.1.199
   Proton + (6Z,9Z)-Octadecadienoyl Coenzyme A + Malonyl Coenzyme A -> Carbon Dioxide + Coenzyme A + 3-Oxo-Eicosadienoyl Coenzyme A  (cytoplasm)
   Genes: ELOVL5 or ELOVL1 or ELOVL4 or ELOVL3 or ELOVL7 or ELOVL6 or ELOVL2
   Evidence: PMID 10970790

29. Very-Long-Chain 3-Oxoacyl Coenzyme A Reductase, EC 1.1.1.330
   Proton + Nicotinamide Adenine Dinucleotide Phosphate - Reduced + 3-Oxo-Eicosadienoyl Coenzyme A -> Nicotinamide Adenine Dinucleotide Phosphate + 3(S)-Hydroxy-3-Oxo-Eicosadienoyl Coenzyme A  (cytoplasm)
   Genes: HSD17B12
   Evidence: PMID 10970790

30. Very-Long-Chain (3R)-3-Hydroxyacyl Coenzyme A Dehydratase, EC 4.2.1.134
   3(S)-Hydroxy-3-Oxo-Eicosadienoyl Coenzyme A -> Water + Trans,Cis-2,8,11-Eicosatrienoyl Coenzyme A  (cytoplasm)
   Genes: HACD3 or HIGD2A or HACD1 or HACD4 or HACD2
   Evidence: PMID 10970790

31. Very-Long-Chain Enoyl Coenzyme A Reductase, EC 1.3.1.93
   Proton + Nicotinamide Adenine Dinucleotide Phosphate - Reduced + Trans,Cis-2,8,11-Eicosatrienoyl Coenzyme A -> Nicotinamide Adenine Dinucleotide Phosphate + 8Z,11Z-Eicosadienoyl Coenzyme A  (cytoplasm)
   Genes: TECR or TECRL
   Evidence: PMID 10970790

32. Long-Chain-Fatty-Acid Coenzyme A Ligase, EC 6.2.1.3
   Adenosine Triphosphate + Coenzyme A + 8Z,11Z-Eicosadienoic Acid <-> Adenosine Monophosphate + Diphosphate + 8Z,11Z-Eicosadienoyl Coenzyme A  (cytoplasm)
   Genes: ACSL4 or ACSBG1 or ACSL3 or ACSBG2 or SLC27A2 or ACSL1 or ACSL6 or ACSL5

33. HMR 2365, EC 1.14.19.-
   Oxygen + Proton + Nicotinamide Adenine Dinucleotide Phosphate - Reduced + 8Z,11Z-Eicosadienoyl Coenzyme A -> 2 Water + Nicotinamide Adenine Dinucleotide Phosphate + 5Z,8Z,11Z-Eicosatrienoyl Coenzyme A  (cytoplasm)
   Genes: FADS2 or FADS1 or FADS3

34. Long-Chain-Fatty-Acid Coenzyme A Ligase, EC 6.2.1.3
   Adenosine Triphosphate + Coenzyme A + 5Z,8Z,11Z-Eicosatrienoic Acid <-> Proton + Adenosine Monophosphate + Diphosphate + 5Z,8Z,11Z-Eicosatrienoyl Coenzyme A  (cytoplasm)
   Genes: ACSL4 or ACSBG1 or ACSL3 or ACSBG2 or SLC27A2 or ACSL1 or ACSL6 or ACSL5

35. RE3224
   Proton + Octadecenoyl Coenzyme A (N-C18:1 Coenzyme A) + Malonyl Coenzyme A -> Carbon Dioxide + Coenzyme A + 3-Oxo-11-Cis-Eicosenoyl Coenzyme A  (cytoplasm)
   Genes: ELOVL4 or ELOVL6 or ELOVL5 or ELOVL2
   Evidence: PMID 10970790

36. RE3227
   Proton + Nicotinamide Adenine Dinucleotide Phosphate - Reduced + 3-Oxo-11-Cis-Eicosenoyl Coenzyme A <-> Nicotinamide Adenine Dinucleotide Phosphate + 3(S)-Hydroxy-11-Cis-Eicosenoyl Coenzyme A  (cytoplasm)
   Evidence: PMID 10970790

37. RE3228
   3(S)-Hydroxy-11-Cis-Eicosenoyl Coenzyme A <-> Water + Trans,Cis-2,11-Eicosadienoyl Coenzyme A  (cytoplasm)
   Evidence: PMID 10970790

38. RE3229
   Proton + Nicotinamide Adenine Dinucleotide Phosphate - Reduced + Trans,Cis-2,11-Eicosadienoyl Coenzyme A <-> Nicotinamide Adenine Dinucleotide Phosphate + 11Z-Eicosenoyl Coenzyme A  (cytoplasm)
   Evidence: PMID 10970790

39. RE3225
   Proton + Malonyl Coenzyme A + 11Z-Eicosenoyl Coenzyme A -> Carbon Dioxide + Coenzyme A + 3-Oxo-13Cis-Docosenoyl Coenzyme A  (cytoplasm)
   Genes: ELOVL4 or ELOVL6 or ELOVL5 or ELOVL2
   Evidence: PMID 10970790

40. RE3230
   Proton + Nicotinamide Adenine Dinucleotide Phosphate - Reduced + 3-Oxo-13Cis-Docosenoyl Coenzyme A <-> Nicotinamide Adenine Dinucleotide Phosphate + 3(S)-Hydroxy-13Cis-Docosenoyl Coenzyme A  (cytoplasm)
   Evidence: PMID 10970790

41. RE3231
   3(S)-Hydroxy-13Cis-Docosenoyl Coenzyme A <-> Water + Trans,Cis-2,13-Docosadienoyl Coenzyme A  (cytoplasm)
   Evidence: PMID 10970790

42. RE3232
   Proton + Nicotinamide Adenine Dinucleotide Phosphate - Reduced + Trans,Cis-2,13-Docosadienoyl Coenzyme A <-> Nicotinamide Adenine Dinucleotide Phosphate + Docosenoyl Coenzyme A  (cytoplasm)
   Evidence: PMID 10970790

43. RE3226
   Proton + Malonyl Coenzyme A + Docosenoyl Coenzyme A -> Carbon Dioxide + Coenzyme A + 3-Oxo-Cis-15-Tetracosaenoyl Coenzyme A  (cytoplasm)
   Genes: ELOVL4 or ELOVL6 or ELOVL5 or ELOVL2
   Evidence: PMID 10970790

44. RE3234
   Proton + Nicotinamide Adenine Dinucleotide Phosphate - Reduced + 3-Oxo-Cis-15-Tetracosaenoyl Coenzyme A <-> Nicotinamide Adenine Dinucleotide Phosphate + 3(S)-Hydroxy-Cis-15-Tetracosaenoyl Coenzyme A  (cytoplasm)
   Evidence: PMID 10970790

45. RE3235, EC 1.1.1.35
   3(S)-Hydroxy-Cis-15-Tetracosaenoyl Coenzyme A <-> Water + Trans,Cis-2,15-Tetracosadienoyl Coenzyme A  (cytoplasm)
   Evidence: PMID 10970790

46. RE3236
   Proton + Nicotinamide Adenine Dinucleotide Phosphate - Reduced + Trans,Cis-2,15-Tetracosadienoyl Coenzyme A <-> Nicotinamide Adenine Dinucleotide Phosphate + Cis-15-Tetracosenoyl Coenzyme A  (cytoplasm)
   Evidence: PMID 10970790

47. RE3237, EC 1.3.99.3
   Water + Cis-15-Tetracosenoyl Coenzyme A <-> Proton + Coenzyme A + Nervonic Acid  (cytoplasm)

48. Very-Long-Chain 3-Oxoacyl Coenzyme A Synthase, EC 2.3.1.199
   Proton + Cis-15-Tetracosenoyl Coenzyme A + Malonyl Coenzyme A -> Carbon Dioxide + Coenzyme A + 3-Oxo-Hexacosenoyl Coenzyme A  (cytoplasm)
   Genes: ELOVL5 or ELOVL1 or ELOVL4 or ELOVL3 or ELOVL7 or ELOVL6 or ELOVL2
   Evidence: PMID 10970790

49. Very-Long-Chain 3-Oxoacyl Coenzyme A Reductase, EC 1.1.1.330
   Proton + Nicotinamide Adenine Dinucleotide Phosphate - Reduced + 3-Oxo-Hexacosenoyl Coenzyme A -> Nicotinamide Adenine Dinucleotide Phosphate + 3(S)-Hydroxy-Hexacosenoyl Coenzyme A  (cytoplasm)
   Genes: HSD17B12
   Evidence: PMID 10970790

50. Very-Long-Chain (3R)-3-Hydroxyacyl Coenzyme A Dehydratase, EC 4.2.1.134
   3(S)-Hydroxy-Hexacosenoyl Coenzyme A -> Water + Trans,Cis-2,17-Hexacosadienoyl Coenzyme A  (cytoplasm)
   Genes: HACD3 or HIGD2A or HACD1 or HACD4 or HACD2
   Evidence: PMID 10970790

51. Very-Long-Chain Enoyl Coenzyme A Reductase, EC 1.3.1.93
   Proton + Nicotinamide Adenine Dinucleotide Phosphate - Reduced + Trans,Cis-2,17-Hexacosadienoyl Coenzyme A -> Nicotinamide Adenine Dinucleotide Phosphate + 17Z-Hexacosenoyl Coenzyme A  (cytoplasm)
   Genes: TECR or TECRL
   Evidence: PMID 10970790

52. Long-Chain-Fatty-Acid Coenzyme A Ligase, EC 6.2.1.3
   Adenosine Triphosphate + Coenzyme A + 17Z-Hexacosenoic Acid <-> Adenosine Monophosphate + Diphosphate + 17Z-Hexacosenoyl Coenzyme A  (cytoplasm)
   Genes: ACSL4 or ACSBG1 or ACSL3 or ACSBG2 or SLC27A2 or ACSL1 or ACSL6 or ACSL5

53. RE3239, EC 1.3.99.3
   Water + Docosenoyl Coenzyme A <-> Proton + Coenzyme A + 13-Docosenoate  (cytoplasm)

54. Long-Chain-Fatty-Acid Coenzyme A Ligase, EC 6.2.1.3
   Adenosine Triphosphate + Coenzyme A + 13-Docosenoate <-> Adenosine Monophosphate + Diphosphate + Docosenoyl Coenzyme A  (cytoplasm)
   Genes: ACSL4 or ACSBG1 or ACSL3 or ACSBG2 or SLC27A2 or ACSL1 or ACSL6 or ACSL5

55. RE3238, EC 1.3.99.3
   Water + 11Z-Eicosenoyl Coenzyme A <-> Proton + Coenzyme A + 11-Cis-Eicosenoate  (cytoplasm)

56. Long-Chain-Fatty-Acid Coenzyme A Ligase, EC 6.2.1.3
   Adenosine Triphosphate + Coenzyme A + 11-Cis-Eicosenoate <-> Adenosine Monophosphate + Diphosphate + 11Z-Eicosenoyl Coenzyme A  (cytoplasm)
   Genes: ACSL4 or ACSBG1 or ACSL3 or ACSBG2 or SLC27A2 or ACSL1 or ACSL6 or ACSL5

57. RE3245C, EC 1.14.18.1
   Water + Octadecenoyl Coenzyme A (N-C18:1 Coenzyme A) <-> Proton + Coenzyme A + Octadecenoate (N-C18:1)  (cytoplasm)
   Note: IT - fixed proton

58. HMR 2359, EC 1.14.19.-
   Oxygen + Proton + Nicotinamide Adenine Dinucleotide Phosphate - Reduced + Octadecenoyl Coenzyme A (N-C18:1 Coenzyme A) -> 2 Water + Nicotinamide Adenine Dinucleotide Phosphate + (6Z,9Z)-Octadecadienoyl Coenzyme A  (cytoplasm)
   Genes: FADS2 or FADS1 or FADS3

59. Fatty-Acyl Coenzyme A Synthase (N-C18:0CoA), EC 2.3.1.86
   3 Proton + 2 Nicotinamide Adenine Dinucleotide Phosphate - Reduced + Palmitoyl Coenzyme A (N-C16:0 Coenzyme A) + Malonyl Coenzyme A -> Water + 2 Nicotinamide Adenine Dinucleotide Phosphate + Carbon Dioxide + Coenzyme A + Stearoyl Coenzyme A (N-C18:0 Coenzyme A)  (cytoplasm)
   Genes: FASN or (FASN and ELOVL6 and ELOVL5 and ELOVL2)
   Evidence: PMID 11756679, 15507492, 2669958

60. Stearoyl Coenzyme A Desaturase (N-C18:0CoA -> N-C18:1CoA), EC 1.14.19.1
   Oxygen + Proton + Nicotinamide Adenine Dinucleotide - Reduced + Stearoyl Coenzyme A (N-C18:0 Coenzyme A) -> 2 Water + Nicotinamide Adenine Dinucleotide + Octadecenoyl Coenzyme A (N-C18:1 Coenzyme A)  (cytoplasm)
   Genes: SCD
   Evidence: PMID 14967823
   Note: for homo sapiens, noted to actually be NADH-cyt b5, using NADH at present NJ

61. Stearoyl Coenzyme A Desaturase (N-C18:0CoA -> N-C18:1CoA), EC 1.14.19.1
   Oxygen + Proton + Nicotinamide Adenine Dinucleotide - Reduced + Stearoyl Coenzyme A (N-C18:0 Coenzyme A) -> 2 Water + Nicotinamide Adenine Dinucleotide + 11-Octadecenoyl Coenzyme A  (cytoplasm)
   Genes: SCD
   Evidence: PMID 14967823
   Note: for homo sapiens, noted to actually be NADH-cyt b5, using NADH at present NJ

62. Fatty Acyl Coenzyme A Desaturase (N-C18:1CoA -> N-C18:2CoA), EC 1.14.19.1
   Oxygen + Proton + Nicotinamide Adenine Dinucleotide - Reduced + 11-Octadecenoyl Coenzyme A -> 2 Water + Nicotinamide Adenine Dinucleotide + (6Z,9Z)-Octadecadienoyl Coenzyme A  (cytoplasm)
   Genes: FADS2
   Note: for homo sapiens, noted to actually be NADH-cyt b5, using NADH at present NJ

63. Stearoyl Coenzyme A Desaturase (N-C18:0CoA -> N-C18:1CoA), EC 1.14.19.1
   Oxygen + Proton + Nicotinamide Adenine Dinucleotide - Reduced + Stearoyl Coenzyme A (N-C18:0 Coenzyme A) -> 2 Water + Nicotinamide Adenine Dinucleotide + (2E)-Octadecenoyl Coenzyme A  (cytoplasm)
   Genes: SCD
   Evidence: PMID 14967823
   Note: for homo sapiens, noted to actually be NADH-cyt b5, using NADH at present NJ

64. Fatty Acyl Coenzyme A Desaturase (N-C18:1CoA -> N-C18:2CoA), EC 1.14.99.25
   Oxygen + Proton + Nicotinamide Adenine Dinucleotide - Reduced + (2E)-Octadecenoyl Coenzyme A -> 2 Water + Nicotinamide Adenine Dinucleotide + (6Z,9Z)-Octadecadienoyl Coenzyme A  (cytoplasm)
   Genes: FADS2
   Note: for homo sapiens, noted to actually be NADH-cyt b5, using NADH at present NJ

65. RE0583C, EC 2.7.4.6
   Proton + Nicotinamide Adenine Dinucleotide Phosphate - Reduced + (2E)-Octadecenoyl Coenzyme A <-> Nicotinamide Adenine Dinucleotide Phosphate + Stearoyl Coenzyme A (N-C18:0 Coenzyme A)  (cytoplasm)
   Evidence: PMID 10479480

66. Palmitoyl Coenzyme A Hydrolase, EC 3.1.2.2
   Water + Stearoyl Coenzyme A (N-C18:0 Coenzyme A) <-> Proton + Coenzyme A + Octadecanoate (N-C18:0)  (cytoplasm)
   Genes: ACOT6 or ACOT1 or BAAT
   Evidence: PMID 10092594, 10578051, 16103133, 16940157, 9153233

67. RE0565, EC 2.3.1.199
   Proton + Stearoyl Coenzyme A (N-C18:0 Coenzyme A) + Malonyl Coenzyme A -> Carbon Dioxide + Coenzyme A + 3-Oxoeicosanoyl Coenzyme A  (cytoplasm)
   Genes: ELOVL4 or ELOVL6 or ELOVL5 or ELOVL2
   Evidence: PMID 10479480

68. RE0566
   Proton + Nicotinamide Adenine Dinucleotide Phosphate - Reduced + 3-Oxoeicosanoyl Coenzyme A <-> Nicotinamide Adenine Dinucleotide Phosphate + 3-Hydroxyeicosanoyl Coenzyme A  (cytoplasm)
   Evidence: PMID 10479480

69. RE0567
   3-Hydroxyeicosanoyl Coenzyme A <-> Water + (2E)-Eicosenoyl Coenzyme A  (cytoplasm)
   Evidence: PMID 10479480

70. RE0568
   Proton + Nicotinamide Adenine Dinucleotide Phosphate - Reduced + (2E)-Eicosenoyl Coenzyme A <-> Nicotinamide Adenine Dinucleotide Phosphate + Arachidoyl Coenzyme A  (cytoplasm)
   Genes: RPL14
   Evidence: PMID 10479480

71. RE0569
   Proton + Arachidoyl Coenzyme A + Malonyl Coenzyme A -> Carbon Dioxide + Coenzyme A + 3-Oxodocosanoyl Coenzyme A  (cytoplasm)
   Genes: ELOVL4 or ELOVL6 or ELOVL5 or ELOVL2
   Evidence: PMID 10479480

72. RE0570, EC 1.1.1.330
   Proton + Nicotinamide Adenine Dinucleotide Phosphate - Reduced + 3-Oxodocosanoyl Coenzyme A <-> Nicotinamide Adenine Dinucleotide Phosphate + 3-Hydroxydocosanoyl Coenzyme A  (cytoplasm)
   Evidence: PMID 10479480

73. RE0571, EC 4.2.1.134
   3-Hydroxydocosanoyl Coenzyme A <-> Water + (2E)-Docosenoyl Coenzyme A  (cytoplasm)
   Evidence: PMID 10479480

74. Very-Long-Chain Enoyl Coenzyme A Reductase, EC 1.3.1.93
   Proton + Nicotinamide Adenine Dinucleotide Phosphate - Reduced + (2E)-Docosenoyl Coenzyme A -> Nicotinamide Adenine Dinucleotide Phosphate + Docosanoyl Coenzyme A  (cytoplasm)
   Genes: TECR or TECRL
   Evidence: PMID 10479480

75. Palmitoyl Coenzyme A Hydrolase, EC 3.1.2.2
   Water + Docosanoyl Coenzyme A <-> Proton + Coenzyme A + Docosanoic Acid  (cytoplasm)
   Genes: ACOT6 or ACOT1 or BAAT
   Evidence: PMID 10092594, 10578051, 16103133, 16940157, 9153233

76. Very-Long-Chain 3-Oxoacyl Coenzyme A Synthase, EC 2.3.1.199
   Proton + Malonyl Coenzyme A + Docosanoyl Coenzyme A -> Carbon Dioxide + Coenzyme A + 3-Oxotetracosanoyl Coenzyme A  (cytoplasm)
   Genes: ELOVL5 or ELOVL1 or ELOVL4 or ELOVL3 or ELOVL7 or ELOVL6 or ELOVL2
   Evidence: PMID 10479480

77. RE0574, EC 1.1.1.330
   Proton + Nicotinamide Adenine Dinucleotide Phosphate - Reduced + 3-Oxotetracosanoyl Coenzyme A <-> Nicotinamide Adenine Dinucleotide Phosphate + 3-Hydroxytetracosanoyl Coenzyme A  (cytoplasm)
   Evidence: PMID 10479480

78. RE0575
   3-Hydroxytetracosanoyl Coenzyme A <-> Water + (2E)-Tetracosenoyl Coenzyme A  (cytoplasm)
   Evidence: PMID 10479480

79. RE0576
   Proton + Nicotinamide Adenine Dinucleotide Phosphate - Reduced + (2E)-Tetracosenoyl Coenzyme A <-> Nicotinamide Adenine Dinucleotide Phosphate + Tetracosanoyl Coenzyme A  (cytoplasm)
   Evidence: PMID 10479480

80. Palmitoyl Coenzyme A Hydrolase, EC 3.1.2.2
   Water + Tetracosanoyl Coenzyme A <-> Proton + Coenzyme A + Lignocerate  (cytoplasm)
   Genes: ACOT6 or ACOT1 or BAAT
   Evidence: PMID 10092594, 10578051, 16103133, 16940157, 9153233

81. Very-Long-Chain 3-Oxoacyl Coenzyme A Synthase, EC 2.3.1.199
   Proton + Tetracosanoyl Coenzyme A + Malonyl Coenzyme A -> Carbon Dioxide + Coenzyme A + 3-Oxohexacosyl Coenzyme A  (cytoplasm)
   Genes: ELOVL5 or ELOVL1 or ELOVL4 or ELOVL3 or ELOVL7 or ELOVL6 or ELOVL2
   Evidence: PMID 18728184, 16036915

82. Very-Long-Chain 3-Oxoacyl Coenzyme A Reductase, EC 1.1.1.330
   Proton + Nicotinamide Adenine Dinucleotide Phosphate - Reduced + 3-Oxohexacosyl Coenzyme A -> Nicotinamide Adenine Dinucleotide Phosphate + 3-Hydroxyhexacosanoyl Coenzyme A  (cytoplasm)
   Genes: HSD17B12

83. Very-Long-Chain (3R)-3-Hydroxyacyl Coenzyme A Dehydratase, EC 4.2.1.134
   3-Hydroxyhexacosanoyl Coenzyme A -> Water + (2E)-Hexacosenoyl Coenzyme A  (cytoplasm)
   Genes: HACD3 or HIGD2A or HACD1 or HACD4 or HACD2

84. Very-Long-Chain Enoyl Coenzyme A Reductase, EC 1.3.1.93
   Proton + Nicotinamide Adenine Dinucleotide Phosphate - Reduced + (2E)-Hexacosenoyl Coenzyme A -> Nicotinamide Adenine Dinucleotide Phosphate + Hexacosanoyl Coenzyme A  (cytoplasm)
   Genes: TECR or TECRL

85. Palmitoyl Coenzyme A Hydrolase, EC 3.1.2.2
   Water + Arachidoyl Coenzyme A <-> Proton + Coenzyme A + Arachidic Acid  (cytoplasm)
   Genes: ACOT6 or ACOT1 or BAAT
   Evidence: PMID 10092594, 10578051, 16103133, 16940157, 9153233

86. Stearoyl Coenzyme A 9-Desaturase, EC 1.14.19.1
   Oxygen + Proton + Nicotinamide Adenine Dinucleotide Phosphate - Reduced + Stearoyl Coenzyme A (N-C18:0 Coenzyme A) -> 2 Water + Nicotinamide Adenine Dinucleotide Phosphate + 13Z-Octadecenoyl Coenzyme A  (cytoplasm)
   Genes: SCD or SCD5

87. Long-Chain-Fatty-Acid Coenzyme A Ligase, EC 6.2.1.3
   Adenosine Triphosphate + Coenzyme A + 13Z-Octadecenoic Acid <-> Adenosine Monophosphate + Diphosphate + 13Z-Octadecenoyl Coenzyme A  (cytoplasm)
   Genes: ACSL4 or ACSBG1 or ACSL3 or ACSBG2 or SLC27A2 or ACSL1 or ACSL6 or ACSL5

88. Long-Chain-Fatty-Acid Coenzyme A Ligase, EC 6.2.1.3
   Adenosine Triphosphate + Coenzyme A + 7Z-Octadecenoic Acid <-> Adenosine Monophosphate + Diphosphate + 13Z-Octadecenoyl Coenzyme A  (cytoplasm)
   Genes: ACSL4 or ACSBG1 or ACSL3 or ACSBG2 or SLC27A2 or ACSL1 or ACSL6 or ACSL5

89. Stearoyl Coenzyme A 9-Desaturase, EC 1.14.19.1
   Oxygen + Proton + Nicotinamide Adenine Dinucleotide Phosphate - Reduced + Stearoyl Coenzyme A (N-C18:0 Coenzyme A) -> 2 Water + Nicotinamide Adenine Dinucleotide Phosphate + 11Z-Octadecenoyl Coenzyme A  (cytoplasm)
   Genes: SCD or SCD5

90. Long-Chain-Fatty-Acid Coenzyme A Ligase, EC 6.2.1.3
   Adenosine Triphosphate + Coenzyme A + Vaccenic Acid <-> Adenosine Monophosphate + Diphosphate + 11Z-Octadecenoyl Coenzyme A  (cytoplasm)
   Genes: ACSL4 or ACSBG1 or ACSL3 or ACSBG2 or SLC27A2 or ACSL1 or ACSL6 or ACSL5

91. Very-Long-Chain 3-Oxoacyl Coenzyme A Synthase, EC 2.3.1.199
   Proton + Malonyl Coenzyme A + 11Z-Octadecenoyl Coenzyme A -> Carbon Dioxide + Coenzyme A + 3-Oxo-13-Cis-Eicosenoyl Coenzyme A  (cytoplasm)
   Genes: ELOVL5 or ELOVL1 or ELOVL4 or ELOVL3 or ELOVL7 or ELOVL6 or ELOVL2
   Evidence: PMID 10970790

92. Very-Long-Chain 3-Oxoacyl Coenzyme A Reductase, EC 1.1.1.330
   Proton + Nicotinamide Adenine Dinucleotide Phosphate - Reduced + 3-Oxo-13-Cis-Eicosenoyl Coenzyme A -> Nicotinamide Adenine Dinucleotide Phosphate + 3(S)-Hydroxy-13-Cis-Eicosenoyl Coenzyme A  (cytoplasm)
   Genes: HSD17B12
   Evidence: PMID 10970790

93. Very-Long-Chain (3R)-3-Hydroxyacyl Coenzyme A Dehydratase, EC 4.2.1.134
   3(S)-Hydroxy-13-Cis-Eicosenoyl Coenzyme A -> Water + Trans,Cis-2,13-Eicosadienoyl Coenzyme A  (cytoplasm)
   Genes: HACD3 or HIGD2A or HACD1 or HACD4 or HACD2
   Evidence: PMID 10970790

94. Very-Long-Chain Enoyl Coenzyme A Reductase, EC 1.3.1.93
   Proton + Nicotinamide Adenine Dinucleotide Phosphate - Reduced + Trans,Cis-2,13-Eicosadienoyl Coenzyme A -> Nicotinamide Adenine Dinucleotide Phosphate + 13Z-Eicosenoyl Coenzyme A  (cytoplasm)
   Genes: TECR or TECRL
   Evidence: PMID 10970790

95. Long-Chain-Fatty-Acid Coenzyme A Ligase, EC 6.2.1.3
   Adenosine Triphosphate + Coenzyme A + 13Z-Eicosenoic Acid <-> Adenosine Monophosphate + Diphosphate + 13Z-Eicosenoyl Coenzyme A  (cytoplasm)
   Genes: ACSL4 or ACSBG1 or ACSL3 or ACSBG2 or SLC27A2 or ACSL1 or ACSL6 or ACSL5

96. Stearoyl Coenzyme A 9-Desaturase, EC 1.14.19.1
   Oxygen + Proton + Nicotinamide Adenine Dinucleotide Phosphate - Reduced + Stearoyl Coenzyme A (N-C18:0 Coenzyme A) -> 2 Water + Nicotinamide Adenine Dinucleotide Phosphate + Octadecenoyl Coenzyme A (N-C18:1 Coenzyme A)  (cytoplasm)
   Genes: SCD or SCD5 or FADS6

97. Stearoyl Coenzyme A 9-Desaturase, EC 1.14.19.1
   Oxygen + Proton + Nicotinamide Adenine Dinucleotide Phosphate - Reduced + Stearoyl Coenzyme A (N-C18:0 Coenzyme A) -> 2 Water + Nicotinamide Adenine Dinucleotide Phosphate + 9E-Octadecenoic Acid  (cytoplasm)
   Genes: SCD or SCD5

98. Long-Chain-Fatty-Acid Coenzyme A Ligase, EC 6.2.1.3
   Adenosine Triphosphate + Coenzyme A + (9E)-Octadecenoic Acid <-> Adenosine Monophosphate + Diphosphate + 9E-Octadecenoic Acid  (cytoplasm)
   Genes: ACSL4 or ACSBG1 or ACSL3 or ACSBG2 or SLC27A2 or ACSL1 or ACSL6 or ACSL5

99. Stearoyl Coenzyme A 9-Desaturase, EC 1.14.19.1
   Oxygen + Proton + Nicotinamide Adenine Dinucleotide Phosphate - Reduced + Stearoyl Coenzyme A (N-C18:0 Coenzyme A) -> 2 Water + Nicotinamide Adenine Dinucleotide Phosphate + 7Z-Octadecenoyl Coenzyme A  (cytoplasm)
   Genes: SCD or SCD5

100. Very-Long-Chain 3-Oxoacyl Coenzyme A Synthase, EC 2.3.1.199
   Proton + Malonyl Coenzyme A + 7Z-Octadecenoyl Coenzyme A -> Carbon Dioxide + Coenzyme A + 3-Oxo-9-Cis-Eicosenoyl Coenzyme A  (cytoplasm)
   Genes: ELOVL5 or ELOVL1 or ELOVL4 or ELOVL3 or ELOVL7 or ELOVL6 or ELOVL2
   Evidence: PMID 10970790

101. Very-Long-Chain 3-Oxoacyl Coenzyme A Reductase, EC 1.1.1.330
   Proton + Nicotinamide Adenine Dinucleotide Phosphate - Reduced + 3-Oxo-9-Cis-Eicosenoyl Coenzyme A -> Nicotinamide Adenine Dinucleotide Phosphate + 3(S)-Hydroxy-9-Cis-Eicosenoyl Coenzyme A  (cytoplasm)
   Genes: HSD17B12
   Evidence: PMID 10970790

102. Very-Long-Chain (3R)-3-Hydroxyacyl Coenzyme A Dehydratase, EC 4.2.1.134
   3(S)-Hydroxy-9-Cis-Eicosenoyl Coenzyme A -> Water + Trans,Cis-2,9-Eicosadienoyl Coenzyme A  (cytoplasm)
   Genes: HACD3 or HIGD2A or HACD1 or HACD4 or HACD2
   Evidence: PMID 10970790

103. Very-Long-Chain Enoyl Coenzyme A Reductase, EC 1.3.1.93
   Proton + Nicotinamide Adenine Dinucleotide Phosphate - Reduced + Trans,Cis-2,9-Eicosadienoyl Coenzyme A -> Nicotinamide Adenine Dinucleotide Phosphate + 9Z-Eicosenoyl Coenzyme A  (cytoplasm)
   Genes: TECR or TECRL
   Evidence: PMID 10970790

104. Long-Chain-Fatty-Acid Coenzyme A Ligase, EC 6.2.1.3
   Adenosine Triphosphate + Coenzyme A + 9Z-Eicosenoic Acid <-> Adenosine Monophosphate + Diphosphate + 9Z-Eicosenoyl Coenzyme A  (cytoplasm)
   Genes: ACSL4 or ACSBG1 or ACSL3 or ACSBG2 or SLC27A2 or ACSL1 or ACSL6 or ACSL5

105. Very-Long-Chain 3-Oxoacyl Coenzyme A Synthase, EC 2.3.1.199
   Proton + Malonyl Coenzyme A + 9Z-Eicosenoyl Coenzyme A -> Carbon Dioxide + Coenzyme A + 3-Oxo-11Cis-Docosenoyl Coenzyme A  (cytoplasm)
   Genes: ELOVL5 or ELOVL1 or ELOVL4 or ELOVL3 or ELOVL7 or ELOVL6 or ELOVL2
   Evidence: PMID 10970790

106. Very-Long-Chain 3-Oxoacyl Coenzyme A Reductase, EC 1.1.1.330
   Proton + Nicotinamide Adenine Dinucleotide Phosphate - Reduced + 3-Oxo-11Cis-Docosenoyl Coenzyme A -> Nicotinamide Adenine Dinucleotide Phosphate + 3(S)-Hydroxy-11Cis-Docosenoyl Coenzyme A  (cytoplasm)
   Genes: HSD17B12
   Evidence: PMID 10970790

107. Very-Long-Chain (3R)-3-Hydroxyacyl Coenzyme A Dehydratase, EC 4.2.1.134
   3(S)-Hydroxy-11Cis-Docosenoyl Coenzyme A -> Water + Trans,Cis-2,11-Docosadienoyl Coenzyme A  (cytoplasm)
   Genes: HACD3 or HIGD2A or HACD1 or HACD4 or HACD2
   Evidence: PMID 10970790

108. Very-Long-Chain Enoyl Coenzyme A Reductase, EC 1.3.1.93
   Proton + Nicotinamide Adenine Dinucleotide Phosphate - Reduced + Trans,Cis-2,11-Docosadienoyl Coenzyme A -> Nicotinamide Adenine Dinucleotide Phosphate + 11Z-Docosenoyl Coenzyme A  (cytoplasm)
   Genes: TECR or TECRL
   Evidence: PMID 10970790

109. Long-Chain-Fatty-Acid Coenzyme A Ligase, EC 6.2.1.3
   Adenosine Triphosphate + Coenzyme A + 11Z-Docosenoic Acid <-> Adenosine Monophosphate + Diphosphate + 11Z-Docosenoyl Coenzyme A  (cytoplasm)
   Genes: ACSL4 or ACSBG1 or ACSL3 or ACSBG2 or SLC27A2 or ACSL1 or ACSL6 or ACSL5

110. Very-Long-Chain 3-Oxoacyl Coenzyme A Synthase, EC 2.3.1.199
   Proton + Palmitoyl Coenzyme A (N-C16:0 Coenzyme A) + Malonyl Coenzyme A -> Carbon Dioxide + Coenzyme A + 3-Oxooctadecanoyl Coenzyme A  (cytoplasm)
   Genes: ELOVL5 or ELOVL1 or ELOVL4 or ELOVL3 or ELOVL7 or ELOVL6 or ELOVL2
   Evidence: PMID 16564093, 19505953, 17583696, 12032166, 11567032

Subsystem: Fatty acid synthesis